Model Exported from COBRA Toolbox (emilpaulitz/PCM): MetaCyc:trans-zeatin biosynthesis
Organism: an organism or community that the file does not name
3 reactions and 1 gene.

1. 2-isopentenyl-diphosphate:AMP delta2-isopentenyltransferase, EC 2.5.1.27
   Adenosine 5-monophosphate + 2 H+, proton + Dimethylallyl_diphosphate -> Diphosphate, Pyrophosphate + N6-Prenyladenosine 5'-phosphate  (chloroplast)

2. dimethylallyl-diphosphate:ATP dimethylallyltransferase, EC 2.5.1.112
   Adenosine 5-triphosphate + 4 H+, proton + Dimethylallyl_diphosphate -> Diphosphate, Pyrophosphate + N6-Prenyladenosine 5'-triphosphate  (chloroplast)
   Genes: ATBla_1_1G33100

3. dimethylallyl-diphosphate:ADP dimethylallyltransferase, EC 2.5.1.112
   Adenosine 5-diphosphate + 3 H+, proton + Dimethylallyl_diphosphate -> Diphosphate, Pyrophosphate + N6-Prenyladenosine 5'-diphosphate  (chloroplast)
   Genes: ATBla_1_1G33100